Valine, leucine, and isoleucine metabolism in Achromobacter xylosoxidans
Subsystem of Achromobacter xylosoxidans GCA_034424885.1 (cristalzucsd/Achromobacter_xylosoxidans), a genome-scale metabolic model of Achromobacter xylosoxidans. It holds 16 reactions and 21 genes.
The model file names no subsystems; reactions are grouped by the subsystem or pathway that their identifiers have in BiGG, VMH, KEGG or MetaCyc, so a group may be only a fragment of its pathway.

reaction | equation | compartment | EC | gene rule | PMID
3-isopropylmalate dehydrogenase | NAD+ + 3-Carboxy-2-hydroxy-4-methylpentanoate → H+ + NADH + 3-Carboxy-4-methyl-2-oxopentanoate | cytoplasm | 1.1.1.85 | G_MDZ5687151__46__1 or G_MDZ5689157__46__1 | -
2-Oxo-4-methyl-3-carboxypentanoate decarboxylation | H+ + 3-Carboxy-4-methyl-2-oxopentanoate → 4-Methyl-2-oxopentanoate + CO2 | cytoplasm | 1.1.1.85 | G_MDZ5687151__46__1 | -
Leucine transaminase | 4-Methyl-2-oxopentanoate + L-Glutamate ⇌ 2-Oxoglutarate + L-Leucine | cytoplasm | 2.6.1.42, 2.6.1.6, 2.6.1.67 | G_MDZ5687777__46__1 or G_MDZ5688748__46__1 | -
Isoleucine transaminase | 2-Oxoglutarate + L-Isoleucine ⇌ L-Glutamate + (S)-3-Methyl-2-oxopentanoate | cytoplasm | 2.6.1.42 | G_MDZ5687777__46__1 or G_MDZ5688748__46__1 | -
Valine transaminase | 2-Oxoglutarate + L-Valine ⇌ L-Glutamate + 3-Methyl-2-oxobutanoate | cytoplasm | 2.6.1.42, 2.6.1.6 | G_MDZ5685216__46__1 or G_MDZ5687777__46__1 or G_MDZ5687777__46__1 | -
2-isopropylmalate synthase | Acetyl-CoA + 3-Methyl-2-oxobutanoate + H2O → H+ + 3-Carboxy-3-hydroxy-4-methylpentanoate + CoA | cytoplasm | 2.3.3.13 | G_MDZ5688803__46__1 or G_MDZ5688372__46__1 | -
2-isopropylmalate hydratase | 2-Isopropylmaleate + H2O ⇌ 3-Carboxy-3-hydroxy-4-methylpentanoate | cytoplasm | 4.2.1.33 | (G_MDZ5684040__46__1 or G_MDZ5687149__46__1) and (G_MDZ5687150__46__1 or G_MDZ5684039__46__1) | -
Valine-pyruvate aminotransferase | 3-Methyl-2-oxobutanoate + L-Alanine ⇌ L-Valine + Pyruvate | cytoplasm | 2.6.1.66 | G_MDZ5687640__46__1 | -
2-aceto-2-hydroxybutanoate synthase | H+ + 2-Oxobutanoate + Pyruvate → (S)-2-Aceto-2-hydroxybutanoate + CO2 | cytoplasm | 2.2.1.6 | (G_MDZ5683729__46__1 or G_MDZ5683729__46__1) and G_MDZ5683730__46__1 | -
Ketol-acid reductoisomerase (2-Acetolactate) | H+ + (S)-2-Aceto-2-hydroxybutanoate + NADPH ⇌ NADP+ + (R)-2,3-Dihydroxy-3-methylpentanoate | cytoplasm | 1.1.1.86 | G_MDZ5683731__46__1 | -
Dihydroxy-acid dehydratase (2,3-dihydroxy-3-methylpentanoate) | (R)-2,3-Dihydroxy-3-methylpentanoate → H2O + (S)-3-Methyl-2-oxopentanoate | cytoplasm | 4.2.1.9 | G_MDZ5685966__46__1 or G_MDZ5687128__46__1 or G_MDZ5688374__46__1 | -
Acetolactate synthase | H+ + 2 Pyruvate → (S)-2-Acetolactate + CO2 | cytoplasm | 2.2.1.6 | (G_MDZ5683729__46__1 or G_MDZ5683729__46__1) and G_MDZ5683730__46__1 | -
Ketol-acid reductoisomerase (2,3-dihydroxy-3-methylbutanoate) | (R)-2,3-Dihydroxy-3-methylbutanoate + NADP+ ⇌ H+ + (S)-2-Acetolactate + NADPH | cytoplasm | 1.1.1.86, 1.1.1.383 | G_MDZ5683731__46__1 | -
Dihydroxy-acid dehydratase (2,3-dihydroxy-3-methylbutanoate) | (R)-2,3-Dihydroxy-3-methylbutanoate → 3-Methyl-2-oxobutanoate + H2O | cytoplasm | 4.2.1.9 | G_MDZ5685966__46__1 or G_MDZ5687128__46__1 or G_MDZ5688374__46__1 | -
3-isopropylmalate dehydratase | 3-Carboxy-2-hydroxy-4-methylpentanoate ⇌ 2-Isopropylmaleate + H2O | cytoplasm | 4.2.1.33 | (G_MDZ5687149__46__1 or G_MDZ5684040__46__1) and (G_MDZ5687150__46__1 or G_MDZ5684039__46__1) | -
L-threonine deaminase | L-Threonine → Ammonium + 2-Oxobutanoate | cytoplasm | 4.3.1.19 | G_MDZ5683737__46__1 or G_MDZ5688598__46__1 or G_MDZ5683936__46__1 | -